One subsystem of 374_genome (pavan-kumar-s/community_modelling), a genome-scale metabolic model of an organism or community that the file does not name: 7 reactions and 2 genes.

reaction | equation | compartment | EC | gene rule | PMID
L-Aspartate:2-oxoglutarate aminotransferase | 2-Oxoglutarate + L-Aspartate <=> L-Glutamate + Oxaloacetate | cytosol | 2.6.1.1 | NODE_1_327083_328207 | -
L-Phenylalanine:2-oxoglutarate aminotransferase | 2-Oxoglutarate + L-Phenylalanine <=> L-Glutamate + Phenylpyruvate | cytosol | 2.6.1.57 | NODE_1_327083_328207 or NODE_2_317355_316198 | -
L-Tyrosine:2-oxoglutarate aminotransferase | 2-Oxoglutarate + L-Tyrosine <=> L-Glutamate + p-hydroxyphenylpyruvate | cytosol | 2.6.1.57 | NODE_1_327083_328207 or NODE_2_317355_316198 | -
L-Cysteine:2-oxoglutarate aminotransferase | 2-Oxoglutarate + L-Cysteine <=> L-Glutamate + Mercaptopyruvate | cytosol | 2.6.1.1 | NODE_1_327083_328207 | -
L-Cysteate:2-oxoglutarate aminotransferase | 2-Oxoglutarate + L-Cysteate <=> L-Glutamate + 3-Sulfopyruvate | cytosol | 2.6.1.1 | NODE_1_327083_328207 | -
3-Sulfino-L-alanine:2-oxoglutarate aminotransferase | 2-Oxoglutarate + 3-Sulfinoalanine <=> L-Glutamate + 3-Sulfinopyruvate | cytosol | 2.6.1.1 | NODE_1_327083_328207 | -
L-erythro-4-Hydroxyglutamate:2-oxoglutarate aminotransferase | 2-Oxoglutarate + (2S,4R)-2-amino-4-hydroxypentanedioate <=> L-Glutamate + (2R)-2-hydroxy-4-oxopentanedioate | cytosol | 2.6.1.1 | NODE_1_327083_328207 | -

Genes: NODE_1_327083_328207, NODE_2_317355_316198

Subsystem: L-aspartate degradation II